One subsystem of Generated by homology with MetaCyc database (JunGeng/Microbiota-D3), a genome-scale metabolic model of Bifidobacterium longum NCC2705: 6 reactions and 5 genes.

1. enolase;phosphoglycerate enolase;phosphopyruvate hydratase, EC 4.2.1.11
   2-phospho-D-glycerate <-> phosphoenolpyruvate + H2O  (system)
   Genes: NP_696193.1

2. phosphoenolpyruvate carboxylase, EC 4.1.1.31
   hydrogencarbonate + phosphoenolpyruvate -> oxaloacetate + phosphate  (system)
   Genes: NP_695792.1

3. citrate synthase, EC 2.3.3.16, 2.3.3.1
   acetyl-CoA + oxaloacetate + H2O -> citrate + CoA + H+  (system)
   Genes: NP_696881.1

4. citrate hydro-lyase;citrate dehydratase;citrate hydro-lyase (cis-aconitate-forming);aconitase;aconitate hydratase;Cytoplasmic aconitate hydratase
   citrate <-> cis-aconitate + H2O  (system)
   Genes: NP_696560.1

5. D-threo-isocitrate hydro-lyase (cis-aconitate-forming);aconitate hydratase;aconitase
   cis-aconitate + H2O <-> D-threo-isocitrate  (system)
   Genes: NP_696560.1

6. isocitrate dehydrogenase;NADP-dependent isocitrate dehydrogenase;NADP+-dependent isocitrate dehydrogenase, EC 1.1.1.42
   NADP+ + D-threo-isocitrate <-> 2-oxoglutarate + CO2 + NADPH  (system)
   Genes: NP_696658.1

Subsystem: ethylene biosynthesis V (engineered)